One subsystem of Serinicoccus-marinus (paromita98/RECONSTRUCTION-OF-GENOME-SCALE-METABOLIC-MODEL), a genome-scale metabolic model of Serinicoccus marinus: 25 reactions and 7 genes.

1. (3R)-3-Hydroxypalmitoyl-[acyl-carrier-protein]:NADP+ oxidoreductase, EC 2.3.1.86
   NADP + R-3-hydroxypalmitoyl-acyl-carrierprotein- <=> H+ + NADPH + 3-oxohexadecanoyl-acp  (cytosol)
   Genes: NZ_CP043808_1_105929_107392 or NZ_CP043808_1_1749293_1748589 or NZ_CP043808_1_2447651_2446158 or NZ_CP043808_1_2898761_2900296

2. (3R)-3-Hydroxyhexanoyl-[acyl-carrier-protein]:NADP+ oxidoreductase, EC 2.3.1.86
   NADP + D-3-Hydroxyhexanoyl-[acp] <=> H+ + NADPH + 3-Oxohexanoyl-[acp]  (cytosol)
   Genes: NZ_CP043808_1_105929_107392 or NZ_CP043808_1_1749293_1748589 or NZ_CP043808_1_2447651_2446158 or NZ_CP043808_1_2898761_2900296

3. (3R)-3-Hydroxybutanoyl-[acyl-carrier protein]:NADP+ oxidoreductase, EC 2.3.1.86
   NADP + (R)-3-Hydroxybutanoyl-[acyl-carrier protein] <=> H+ + NADPH + Acetoacetyl-ACP  (cytosol)
   Genes: NZ_CP043808_1_105929_107392 or NZ_CP043808_1_1749293_1748589 or NZ_CP043808_1_2447651_2446158 or NZ_CP043808_1_2898761_2900296

4. (3R)-3-Hydroxydodecanoyl-[acyl-carrier-protein]:NADP+ oxidoreductase, EC 2.3.1.86
   NADP + D-3-Hydroxydodecanoyl-[acp] <=> H+ + NADPH + 3-oxododecanoyl-acp  (cytosol)
   Genes: NZ_CP043808_1_105929_107392 or NZ_CP043808_1_1749293_1748589 or NZ_CP043808_1_2447651_2446158 or NZ_CP043808_1_2898761_2900296

5. (3R)-3-Hydroxyoctanoyl-[acyl-carrier-protein]:NADP+ oxidoreductase, EC 2.3.1.86
   NADP + (R)-3-Hydroxyoctanoyl-[acyl-carrier protein] <=> H+ + NADPH + 3-oxooctanoyl-acp  (cytosol)
   Genes: NZ_CP043808_1_105929_107392 or NZ_CP043808_1_1749293_1748589 or NZ_CP043808_1_2447651_2446158 or NZ_CP043808_1_2898761_2900296

6. (3R)-3-Hydroxytetradecanoyl-[acyl-carrier-protein]:NADP+ oxidoreductase, EC 2.3.1.86
   NADP + HMA <=> H+ + NADPH + 3-oxotetradecanoyl-acp  (cytosol)
   Genes: NZ_CP043808_1_105929_107392 or NZ_CP043808_1_1749293_1748589 or NZ_CP043808_1_2447651_2446158 or NZ_CP043808_1_2898761_2900296

7. Octanoyl-[acyl-carrier protein]:malonyl-[acyl-carrier-protein] C-acyltransferase (decarboxylating), EC 2.3.1.180
   H+ + Octanoyl-ACP + Malonyl-acyl-carrierprotein- => CO2 + 3-oxodecanoyl-acp + ACP  (cytosol)
   Genes: NZ_CP043808_1_105929_107392 or NZ_CP043808_1_1947815_1948801 or NZ_CP043808_1_1949276_1950505 or NZ_CP043808_1_2447651_2446158 or NZ_CP043808_1_2898761_2900296

8. (3R)-3-Hydroxydecanoyl-[acyl-carrier-protein]:NADP+ oxidoreductase, EC 2.3.1.86
   H+ + NADPH + 3-oxodecanoyl-acp => NADP + (R)-3-Hydroxydecanoyl-[acyl-carrier protein]  (cytosol)
   Genes: NZ_CP043808_1_105929_107392 or NZ_CP043808_1_1749293_1748589 or NZ_CP043808_1_2447651_2446158 or NZ_CP043808_1_2898761_2900296

9. Tetradecanoyl-[acyl-carrier protein]:malonyl-[acyl-carrier-protein] C-acyltransferase (decarboxylating), EC 2.3.1.180
   H+ + Myristoyl-ACP + Malonyl-acyl-carrierprotein- => CO2 + 3-oxohexadecanoyl-acp + ACP  (cytosol)
   Genes: NZ_CP043808_1_105929_107392 or NZ_CP043808_1_1947815_1948801 or NZ_CP043808_1_1949276_1950505 or NZ_CP043808_1_2447651_2446158 or NZ_CP043808_1_2898761_2900296

10. dodecanoyl-[acyl-carrier-protein]:malonyl-[acyl-carrier-protein] C-acyltransferase (decarboxylating), EC 2.3.1.180
   H+ + Dodecanoyl-ACP + Malonyl-acyl-carrierprotein- => CO2 + 3-oxotetradecanoyl-acp + ACP  (cytosol)
   Genes: NZ_CP043808_1_105929_107392 or NZ_CP043808_1_1947815_1948801 or NZ_CP043808_1_1949276_1950505 or NZ_CP043808_1_2447651_2446158 or NZ_CP043808_1_2898761_2900296

11. butyryl-[acyl-carrier protein]:malonyl-[acyl-carrier-protein] C-acyltransferase (decarboxylating), EC 2.3.1.180
   H+ + Butyryl-ACP + Malonyl-acyl-carrierprotein- => CO2 + 3-Oxohexanoyl-[acp] + ACP  (cytosol)
   Genes: NZ_CP043808_1_105929_107392 or NZ_CP043808_1_1947815_1948801 or NZ_CP043808_1_1949276_1950505 or NZ_CP043808_1_2447651_2446158 or NZ_CP043808_1_2898761_2900296

12. Acyl-[acyl-carrier-protein]:malonyl-[acyl-carrier-protein] C-acyltransferase (decarboxylating), EC 2.3.1.180
   H+ + Malonyl-acyl-carrierprotein- + Acetyl-ACP => CO2 + Acetoacetyl-ACP + ACP  (cytosol)
   Genes: NZ_CP043808_1_105929_107392 or NZ_CP043808_1_1947815_1948801 or NZ_CP043808_1_1949276_1950505 or NZ_CP043808_1_2447651_2446158 or NZ_CP043808_1_2898761_2900296

13. Decanoyl-[acyl-carrier protein]:malonyl-[acyl-carrier-protein] C-acyltransferase (decarboxylating), EC 2.3.1.180
   H+ + Decanoyl-ACP + Malonyl-acyl-carrierprotein- => CO2 + 3-oxododecanoyl-acp + ACP  (cytosol)
   Genes: NZ_CP043808_1_105929_107392 or NZ_CP043808_1_1947815_1948801 or NZ_CP043808_1_1949276_1950505 or NZ_CP043808_1_2447651_2446158 or NZ_CP043808_1_2898761_2900296

14. hexanoyl-[acyl-carrier protein]:malonyl-[acyl-carrier-protein] C-acyltransferase (decarboxylating), EC 2.3.1.180
   H+ + Hexanoyl-ACP + Malonyl-acyl-carrierprotein- => CO2 + 3-oxooctanoyl-acp + ACP  (cytosol)
   Genes: NZ_CP043808_1_105929_107392 or NZ_CP043808_1_1947815_1948801 or NZ_CP043808_1_1949276_1950505 or NZ_CP043808_1_2447651_2446158 or NZ_CP043808_1_2898761_2900296

15. Dodecanoyl-[acyl-carrier-protein] hydrolase, EC 3.1.2.21
   H2O + Dodecanoyl-ACP => H+ + ACP + ddca  (cytosol)
   Genes: NZ_CP043808_1_206211_204019

16. 3-oxoacyl-[acyl-carrier-protein] reductase (n-C12:1), EC 1.1.1.100
   H+ + NADPH + 3-oxo-cis-dodec-5-enoyl-[acyl-carrier protein] <=> NADP + (R)-3-hydroxy-cis-dodec-5-enoyl-[acyl-carrier protein]  (cytosol)
   Genes: NZ_CP043808_1_1749293_1748589

17. 3-oxoacyl-[acyl-carrier-protein] reductase (n-C14:1), EC 1.1.1.100
   H+ + NADPH + 3-oxo-cis-myristol-7-eoyl-[acyl-carrier protein] <=> NADP + (R)-3-hydroxy-cis-myristol-7-eoyl-[acyl-carrier protein]  (cytosol)
   Genes: NZ_CP043808_1_1749293_1748589

18. 3-oxoacyl-[acyl-carrier-protein] reductase (n-C16:1), EC 1.1.1.100
   H+ + NADPH + 3-oxo-cis-palm-9-eoyl-[acyl-carrier protein] <=> NADP + (R)-3-hydroxy-cis-palm-9-eoyl-[acyl-carrier protein]  (cytosol)
   Genes: NZ_CP043808_1_1749293_1748589

19. 3-oxoacyl-[acyl-carrier-protein] reductase (n-C18:0), EC 1.1.1.100
   H+ + NADPH + 3-Oxooctadecanoyl-[acyl-carrier protein] <=> NADP + R-3-Hydroxyoctadecanoyl-acyl-carrierprotein-  (cytosol)
   Genes: NZ_CP043808_1_1749293_1748589

20. 3-oxoacyl-[acyl-carrier-protein] reductase (n-C18:1), EC 1.1.1.100
   H+ + NADPH + 3-oxo-cis-vacc-11-enoyl-[acyl-carrier protein] <=> NADP + (R)-3-hydroxy-cis-vacc-11-enoyl-[acyl-carrier protein]  (cytosol)
   Genes: NZ_CP043808_1_1749293_1748589

21. fatty-acyl-ACP hydrolase, EC 3.1.2.14
   H2O + Decanoyl-ACP => H+ + ACP + Decanoate  (cytosol)

22. fatty-acyl-ACP hydrolase, EC 3.1.2.14
   H2O + Myristoyl-ACP => H+ + ACP + Myristic acid  (cytosol)

23. fatty-acyl-ACP hydrolase, EC 3.1.2.14
   H2O + Octanoyl-ACP => H+ + ACP + octanoate  (cytosol)

24. fatty-acyl-ACP hydrolase, EC 3.1.2.14
   H2O + Octadecanoyl-ACP => H+ + ACP + ocdca  (cytosol)

25. RXN-9548, EC 3.1.2.14
   H2O + Stearoyl-[acyl-carrier protein] => H+ + ACP + ocdca  (cytosol)

Subsystem: petroselinate biosynthesis